Transport in an organism or community that the file does not name
Subsystem of lane121s003986_megahit (franciscozorrilla/soil_auxo), a genome-scale metabolic model of an organism or community that the file does not name. It holds 94 reactions and 46 genes.
The model file names no subsystems; reactions are grouped by the subsystem or pathway that their identifiers have in BiGG, VMH, KEGG or MetaCyc, so a group may be only a fragment of its pathway.

reaction | equation | compartment | EC | gene rule | PMID
2  hydroxymethyl phenol transport inout via proton symport | 2 Hydroxymethyl phenol [extracellular space] + H+ [extracellular space] ⇌ 2 Hydroxymethyl phenol [cytosol] + H+ [cytosol] | several | - | - | -
3  AMP transport inout via proton symport | 3 AMP [extracellular space] + H+ [extracellular space] → 3 AMP [cytosol] + H+ [cytosol] | several | - | - | -
3  CMP transport in via proton symport | 3 CMP [extracellular space] + H+ [extracellular space] → 3 CMP [cytosol] + H+ [cytosol] | several | - | - | -
3GMP transport via diffusion (extracellular to cytoplasm) | Guanosine 3 phosphate [extracellular space] ⇌ Guanosine 3 phosphate [cytosol] | several | - | - | -
3  UMP transport in via proton symport | 3 UMP [extracellular space] + H+ [extracellular space] → 3 UMP [cytosol] + H+ [cytosol] | several | - | - | -
MNXR68734 | 4-Hydroxy-benzyl alcohol [extracellular space] ⇌ 4-Hydroxy-benzyl alcohol [cytosol] | several | - | - | -
Trans-4-Hydroxy-L-proline transport (transport mechanism unknown - evidence from biolog data) | Trans 4 Hydroxy L proline [extracellular space] ⇌ Trans 4 Hydroxy L proline [cytosol] | several | - | - | -
L arabinitol transport via passive diffusion | L Arabinitol [extracellular space] ⇌ L Arabinitol [cytosol] | several | - | - | -
N-Acetyl-D-glucosamine transport via PEP:Pyr PTS | N-Acetyl-D-glucosamine [extracellular space] + Phosphoenolpyruvate [cytosol] → N-Acetyl-D-glucosamine 6-phosphate [cytosol] + Pyruvate [cytosol] | several | - | k141_62_flag_0_multi_264_0199_len_759741_282 and k141_62_flag_0_multi_264_0199_len_759741_283 | -
Arbutin transport via PEPPyr PTS | Arbutin [extracellular space] + Phosphoenolpyruvate [cytosol] → Arbutin 6-phosphate [cytosol] + Pyruvate [cytosol] | several | - | k141_62_flag_0_multi_264_0199_len_759741_282 and k141_62_flag_0_multi_264_0199_len_759741_283 | -
L-arabinose transport via ABC system | L-Arabinose [extracellular space] + ATP [cytosol] + H2O [cytosol] → ADP [cytosol] + L-Arabinose [cytosol] + H+ [cytosol] + Phosphate [cytosol] | several | 3.6.3.17 | k141_74_flag_0_multi_276_0000_len_471354_315 and k141_74_flag_0_multi_276_0000_len_471354_316 and k141_74_flag_0_multi_276_0000_len_471354_317 | -
L-arabinose transport via proton symport | L-Arabinose [extracellular space] + H+ [extracellular space] → L-Arabinose [cytosol] + H+ [cytosol] | several | - | k141_62_flag_0_multi_264_0199_len_759741_327 | -
Arsenite transport via diffusion (extracellular to cytoplasm) | Arsenite [cytosol] ⇌ Arsenite [extracellular space] | several | - | - | -
Benzaldehyde transport | Benzaldehyde [cytosol] ⇌ Benzaldehyde [extracellular space] | several | - | - | -
Choline transport via ABC system | ATP [cytosol] + Choline [extracellular space] + H2O [cytosol] → ADP [cytosol] + Choline [cytosol] + H+ [cytosol] + Phosphate [cytosol] | several | - | k141_42_flag_0_multi_267_4685_len_96086_35 | -
COAt | CoA [extracellular space] ⇌ CoA [cytosol] | several | - | - | -
Cobalt transport via ABC system | ATP [cytosol] + Co2+ [extracellular space] + H2O [cytosol] → ADP [cytosol] + Co2+ [cytosol] + H+ [cytosol] + Phosphate [cytosol] | several | - | k141_62_flag_0_multi_264_0199_len_759741_471 | -
Chromate transport out via proton antiport | Chromate [cytosol] + H+ [extracellular space] → Chromate [extracellular space] + H+ [cytosol] | several | - | - | -
Cytidine transport in via proton symport | Cytidine [extracellular space] + H+ [extracellular space] → Cytidine [cytosol] + H+ [cytosol] | several | - | k141_62_flag_0_multi_264_0199_len_759741_99 | -
Major Facilitator(MFS) TCDB:2.A.1.14.6 | Chloride [extracellular space] ⇌ Chloride [cytosol] | several | - | k141_58_flag_0_multi_253_9677_len_93998_23 | -
Dextrin transport in via proton symport | Dextrin [extracellular space] + H+ [extracellular space] → Dextrin [cytosol] + H+ [cytosol] | several | - | - | -
Diacetyl diffusion | Diacetyl [cytosol] ⇌ Diacetyl [extracellular space] | several | - | - | -
5-Deoxy-D-ribose transport by diffusion | 5'-deoxyribose [cytosol] → 5'-deoxyribose [extracellular space] | several | - | - | -
1-deoxy-d-xyluose transport | 1-deoxy-D-xylulose [extracellular space] ⇌ 1-deoxy-D-xylulose [periplasm] | several | - | - | -
Iron (II) transport via ABC system | ATP [cytosol] + Fe2+ [extracellular space] + H2O [cytosol] → ADP [cytosol] + Fe2+ [cytosol] + H+ [cytosol] + Phosphate [cytosol] | several | - | k141_71_flag_0_multi_256_9951_len_625144_498 | -
Iron (III) transport via ABC system | ATP [cytosol] + Iron (Fe3+) [extracellular space] + H2O [cytosol] → ADP [cytosol] + Iron (Fe3+) [cytosol] + H+ [cytosol] + Phosphate [cytosol] | several | 3.6.3.30 | k141_38_flag_0_multi_266_9805_len_163777_44 or k141_67_flag_1_multi_266_0000_len_248294_113 | -
Ferric iron uptake, plasma membrane | Iron (Fe3+) [extracellular space] ⇌ Iron (Fe3+) [cytosol] | several | - | k141_71_flag_0_multi_256_9951_len_625144_353 | -
Iron  III  dicitrate transport via ABC system | ATP [cytosol] + 2 Citrate [extracellular space] + Iron (Fe3+) [extracellular space] + H2O [cytosol] → ADP [cytosol] + 2 Citrate [cytosol] + Iron (Fe3+) [cytosol] + H+ [cytosol] + Phosphate [cytosol] | several | - | k141_67_flag_1_multi_266_0000_len_248294_14 | -
D-fructose transport via PEP:Pyr PTS | D-Fructose [extracellular space] + Phosphoenolpyruvate [cytosol] → D-Fructose 1-phosphate [cytosol] + Pyruvate [cytosol] | several | - | k141_62_flag_0_multi_264_0199_len_759741_282 and k141_62_flag_0_multi_264_0199_len_759741_283 | -
D-galactonate transport via proton symport, reversible | D-Galactonate [extracellular space] + H+ [extracellular space] → D-Galactonate [cytosol] + H+ [cytosol] | several | - | k141_45_flag_0_multi_265_9761_len_133440_67 | -
D-Galacturonate transport (transport mechanism unknown - evidence from biolog data) | D-Galacturonate [extracellular space] ⇌ D-Galacturonate [cytosol] | several | - | - | -
D galactose transport in via proton symport | D-Galactose [extracellular space] + H+ [extracellular space] → D-Galactose [cytosol] + H+ [cytosol] | several | - | k141_49_flag_1_multi_267_0000_len_207387_128 or k141_62_flag_0_multi_264_0199_len_759741_327 | -
D-glucosamine transport via PEP:Pyr PTS | D-Glucosamine [extracellular space] + Phosphoenolpyruvate [cytosol] → D-Glucosamine 6-phosphate [cytosol] + Pyruvate [cytosol] | several | - | k141_62_flag_0_multi_264_0199_len_759741_282 and k141_62_flag_0_multi_264_0199_len_759741_283 | -
D-glucose transport via PEP:Pyr PTS | D-Glucose [extracellular space] + Phosphoenolpyruvate [cytosol] → D-Glucose 6-phosphate [cytosol] + Pyruvate [cytosol] | several | - | k141_62_flag_0_multi_264_0199_len_759741_282 and k141_62_flag_0_multi_264_0199_len_759741_283 | -
L-glutamine transport via ABC system | ATP [cytosol] + L-Glutamine [extracellular space] + H2O [cytosol] → ADP [cytosol] + L-Glutamine [cytosol] + H+ [cytosol] + Phosphate [cytosol] | several | 3.6.3.21 | k141_37_flag_0_multi_272_0000_len_139447_2 | -
Glucan transport via ATP transporter | ATP [cytosol] + Beta-1,3/1,4-glucan (Barley, n=6, Glc beta1->3,4 Glc) [extracellular space] + H2O [cytosol] → ADP [cytosol] + Beta-1,3/1,4-glucan (Barley, n=6, Glc beta1->3,4 Glc) [cytosol] + H+ [cytosol] + Phosphate [cytosol] | several | - | - | -
Glucan transport via ATP transporter | ATP [cytosol] + Beta-1,3/1,4-glucan (Barley, n=4, Glc beta1->3,4 Glc) [extracellular space] + H2O [cytosol] → ADP [cytosol] + Beta-1,3/1,4-glucan (Barley, n=4, Glc beta1->3,4 Glc) [cytosol] + H+ [cytosol] + Phosphate [cytosol] | several | - | - | -
Glycine betaine transport via ABC system | ATP [cytosol] + Glycine betaine [extracellular space] + H2O [cytosol] → ADP [cytosol] + Glycine betaine [cytosol] + H+ [cytosol] + Phosphate [cytosol] | several | - | k141_42_flag_0_multi_267_4685_len_96086_35 or k141_42_flag_0_multi_267_4685_len_96086_85 | -
Sn-Glycerol 3-phosphate transport via ABC system | ATP [cytosol] + Glycerol 3-phosphate [extracellular space] + H2O [cytosol] → ADP [cytosol] + Glycerol 3-phosphate [cytosol] + H+ [cytosol] + Phosphate [cytosol] | several | 3.6.3.20 | k141_74_flag_0_multi_276_0000_len_471354_316 and k141_74_flag_0_multi_276_0000_len_471354_317 | -
H2s transport (diffusion) | Hydrogen sulfide [cytosol] ⇌ Hydrogen sulfide [extracellular space] | several | - | none (spontaneous) | -
Hexadecanoate transport via proton symport | H+ [periplasm] + Hexadecanoate (n-C16:0) [periplasm] → H+ [cytosol] + Hexadecanoate (n-C16:0) [cytosol] | several | - | k141_38_flag_0_multi_266_9805_len_163777_38 | -
Hydroxymethl pyrimidine phosphate ABC transport | 4-Amino-5-hydroxymethyl-2-methylpyrimidine [extracellular space] + ATP [cytosol] + H2O [cytosol] → 4-Amino-5-hydroxymethyl-2-methylpyrimidine [cytosol] + ADP [cytosol] + H+ [cytosol] + Phosphate [cytosol] | several | - | - | -
Ydroxyphenylacetate transport in via proton symporter | 4-Hydroxyphenylacetate [extracellular space] + H+ [extracellular space] → 4-Hydroxyphenylacetate [cytosol] + H+ [cytosol] | several | - | - | -
Hydroquinone transport inout via proton symport | H+ [extracellular space] + Hydroquinone [extracellular space] ⇌ H+ [cytosol] + Hydroquinone [cytosol] | several | - | - | -
Potassium ABC transporter | ATP [cytosol] + H2O [cytosol] + Potassium [extracellular space] → ADP [cytosol] + H+ [cytosol] + Potassium [cytosol] + Phosphate [cytosol] | several | 3.6.3.10, 3.6.3.12 | k141_45_flag_0_multi_265_9761_len_133440_66 | -
Lactose transport via ABC system (import) | ATP [cytosol] + H2O [cytosol] + Lactose [extracellular space] → ADP [cytosol] + H+ [cytosol] + Lactose [cytosol] + Phosphate [cytosol] | several | - | k141_74_flag_0_multi_276_0000_len_471354_316 | -
Laminoribiose transport via ABC-transporter | ATP [cytosol] + H2O [cytosol] + Laminaribiose [extracellular space] → ADP [cytosol] + H+ [cytosol] + Laminaribiose [cytosol] + Phosphate [cytosol] | several | - | - | -
Maltose transport via ABC system | ATP [cytosol] + H2O [cytosol] + Maltose [extracellular space] → ADP [cytosol] + H+ [cytosol] + Maltose [cytosol] + Phosphate [cytosol] | several | 3.6.3.19 | k141_74_flag_0_multi_276_0000_len_471354_317 | -
D-Malate transport (transport mechanism unknown - evidence from biolog data) | D-Malate [extracellular space] ⇌ D-Malate [cytosol] | several | - | - | -
Mannotetraose transport via ABC transporter | ATP [cytosol] + H2O [cytosol] + Mannotetraose [extracellular space] → ADP [cytosol] + H+ [cytosol] + Mannotetraose [cytosol] + Phosphate [cytosol] | several | - | - | -
D-mannose transport via PEP:Pyr PTS | D-Mannose [extracellular space] + Phosphoenolpyruvate [cytosol] → D-Mannose 6-phosphate [cytosol] + Pyruvate [cytosol] | several | - | k141_62_flag_0_multi_264_0199_len_759741_282 and k141_62_flag_0_multi_264_0199_len_759741_283 | -
Melibiose transport (transport mechanism unknown - evidence from biolog data) | Melibiose [extracellular space] ⇌ Melibiose [cytosol] | several | - | - | -
D-methionine transport via ABC system | ATP [cytosol] + H2O [cytosol] + D-Methionine [extracellular space] → ADP [cytosol] + H+ [cytosol] + D-Methionine [cytosol] + Phosphate [cytosol] | several | - | k141_37_flag_0_multi_272_0000_len_139447_2 or (k141_71_flag_0_multi_256_9951_len_625144_502 and k141_71_flag_0_multi_256_9951_len_625144_503 and k141_71_flag_0_multi_256_9951_len_625144_504) | -
L methionine R oxide transport via ABC system | ATP [cytosol] + H2O [cytosol] + L methionine R oxide [extracellular space] → ADP [cytosol] + H+ [cytosol] + L methionine R oxide [cytosol] + Phosphate [cytosol] | several | - | k141_37_flag_0_multi_272_0000_len_139447_2 or (k141_71_flag_0_multi_256_9951_len_625144_502 and k141_71_flag_0_multi_256_9951_len_625144_503 and k141_71_flag_0_multi_256_9951_len_625144_504) | -
L methionine S oxide transport via ABC system | ATP [cytosol] + H2O [cytosol] + L Methionine S oxide [extracellular space] → ADP [cytosol] + H+ [cytosol] + L Methionine S oxide [cytosol] + Phosphate [cytosol] | several | - | k141_37_flag_0_multi_272_0000_len_139447_2 or (k141_71_flag_0_multi_256_9951_len_625144_502 and k141_71_flag_0_multi_256_9951_len_625144_503 and k141_71_flag_0_multi_256_9951_len_625144_504) | -
L-methionine transport via ABC system | ATP [cytosol] + H2O [cytosol] + L-Methionine [extracellular space] → ADP [cytosol] + H+ [cytosol] + L-Methionine [cytosol] + Phosphate [cytosol] | several | - | k141_37_flag_0_multi_272_0000_len_139447_2 or (k141_71_flag_0_multi_256_9951_len_625144_502 and k141_71_flag_0_multi_256_9951_len_625144_503 and k141_71_flag_0_multi_256_9951_len_625144_504) | -
Magnesium transport in/out via permease (no H+) | Magnesium [cytosol] ⇌ Magnesium [extracellular space] | several | - | k141_68_flag_0_multi_264_9771_len_276970_134 | -
Mannitol transport via PEP:Pyr PTS | D-Mannitol [extracellular space] + Phosphoenolpyruvate [cytosol] → D-Mannitol 1-phosphate [cytosol] + Pyruvate [cytosol] | several | - | k141_62_flag_0_multi_264_0199_len_759741_282 and k141_62_flag_0_multi_264_0199_len_759741_283 | -
Manganese transport via ABC system | ATP [cytosol] + H2O [cytosol] + Manganese [extracellular space] → ADP [cytosol] + H+ [cytosol] + Manganese [cytosol] + Phosphate [cytosol] | several | 3.6.3.35 | k141_35_flag_1_multi_266_8995_len_129818_99 or k141_42_flag_0_multi_267_4685_len_96086_48 | -
Manganese transport in via proton symport | H+ [extracellular space] + Manganese [extracellular space] → H+ [cytosol] + Manganese [cytosol] | several | - | k141_68_flag_0_multi_264_9771_len_276970_72 | -
Molybdate transport via ABC system | ATP [cytosol] + H2O [cytosol] + Molybdate [extracellular space] → ADP [cytosol] + H+ [cytosol] + Molybdate [cytosol] + Phosphate [cytosol] | several | 3.6.3.29 | k141_71_flag_0_multi_256_9951_len_625144_278 or (k141_71_flag_0_multi_256_9951_len_625144_278 and k141_74_flag_0_multi_276_0000_len_471354_118) or (k141_71_flag_0_multi_256_9951_len_625144_278 and k141_74_flag_0_multi_276_0000_len_471354_119) or (k141_71_flag_0_multi_256_9951_len_625144_278 and k141_74_flag_0_multi_276_0000_len_471354_120) or (k141_74_flag_0_multi_276_0000_len_471354_118 and k141_74_flag_0_multi_276_0000_len_471354_119) or (k141_71_flag_0_multi_256_9951_len_625144_278 and k141_74_flag_0_multi_276_0000_len_471354_118 and k141_74_flag_0_multi_276_0000_len_471354_119) or (k141_71_flag_0_multi_256_9951_len_625144_278 and k141_74_flag_0_multi_276_0000_len_471354_118 and k141_74_flag_0_multi_276_0000_len_471354_120) or (k141_71_flag_0_multi_256_9951_len_625144_278 and k141_74_flag_0_multi_276_0000_len_471354_119 and k141_74_flag_0_multi_276_0000_len_471354_120) or (k141_71_flag_0_multi_256_9951_len_625144_278 and k141_74_flag_0_multi_276_0000_len_471354_118 and k141_74_flag_0_multi_276_0000_len_471354_119 and k141_74_flag_0_multi_276_0000_len_471354_120) | -
Nickel transport via ABC system | ATP [cytosol] + H2O [cytosol] + Nickel [extracellular space] → ADP [cytosol] + H+ [cytosol] + Nickel [cytosol] + Phosphate [cytosol] | several | 3.6.3.24 | k141_30_flag_0_multi_267_9449_len_116503_24 | -
Octadecanoate transport via proton symport | H+ [periplasm] + Octadecanoate (n-C18:0) [periplasm] → H+ [cytosol] + Octadecanoate (n-C18:0) [cytosol] | several | - | k141_42_flag_0_multi_267_4685_len_96086_90 | -
Octadecenoate transport via proton symport | H+ [periplasm] + Octadecenoate (n-C18:1) [periplasm] → H+ [cytosol] + Octadecenoate (n-C18:1) [cytosol] | several | - | k141_42_flag_0_multi_267_4685_len_96086_90 | -
OXAt_1 | Oxalate [extracellular space] ⇌ Oxalate [cytosol] | several | - | - | -
PACt2r | H+ [extracellular space] + Phenylacetic acid [extracellular space] → H+ [cytosol] + Phenylacetic acid [cytosol] | several | - | - | -
L phenylalanine reversible transport via proton symport | H+ [extracellular space] + L-Phenylalanine [extracellular space] → H+ [cytosol] + L-Phenylalanine [cytosol] | several | - | - | -
PIMEtr | Pimelate [extracellular space] → Pimelate [cytosol] | several | - | - | -
Phosphate transport via ABC system | ATP [cytosol] + H2O [cytosol] + Phosphate [extracellular space] → ADP [cytosol] + H+ [cytosol] + 2 Phosphate [cytosol] | several | 3.6.3.27 | k141_62_flag_0_multi_264_0199_len_759741_26 or k141_67_flag_1_multi_266_0000_len_248294_14 | -
Propanoyl phosphate transport (transport mechanism unknown - evidence from biolog data) | Propanoyl phosphate [extracellular space] ⇌ Propanoyl phosphate [cytosol] | several | - | - | -
L-proline transport via ABC system | ATP [cytosol] + H2O [cytosol] + L-Proline [extracellular space] → ADP [cytosol] + H+ [cytosol] + Phosphate [cytosol] + L-Proline [cytosol] | several | - | k141_42_flag_0_multi_267_4685_len_96086_85 | -
Putrescine transport via ABC system | ATP [cytosol] + H2O [cytosol] + Putrescine [extracellular space] → ADP [cytosol] + H+ [cytosol] + Phosphate [cytosol] + Putrescine [cytosol] | several | 3.6.3.31 | k141_42_flag_0_multi_267_4685_len_96086_85 or k141_62_flag_0_multi_264_0199_len_759741_354 | -
Agmatine/putrescine antiporter (periplasm) | Agmatine [periplasm] + Putrescine [cytosol] ⇌ Agmatine [cytosol] + Putrescine [periplasm] | several | - | - | -
Raffinose transport in via proton symport | H+ [extracellular space] + Raffinose [extracellular space] → H+ [cytosol] + Raffinose [cytosol] | several | - | - | -
Riboflavin transport in via proton symport | H+ [extracellular space] + Riboflavin C17H20N4O6 [extracellular space] → H+ [cytosol] + Riboflavin C17H20N4O6 [cytosol] | several | - | - | -
Salicin transport via PEP:Pyr PTS | Phosphoenolpyruvate [cytosol] + Salicin [extracellular space] → Pyruvate [cytosol] + Salicin 6-phosphate [cytosol] | several | - | k141_62_flag_0_multi_264_0199_len_759741_282 and k141_62_flag_0_multi_264_0199_len_759741_283 | -
Spermidine transport via ABC system | ATP [cytosol] + H2O [cytosol] + Spermidine [extracellular space] → ADP [cytosol] + H+ [cytosol] + Phosphate [cytosol] + Spermidine [cytosol] | several | 3.6.3.31 | k141_42_flag_0_multi_267_4685_len_96086_85 or k141_62_flag_0_multi_264_0199_len_759741_354 | -
Sucrose transport via PEP:Pyr PTS | Phosphoenolpyruvate [cytosol] + Sucrose [extracellular space] → Pyruvate [cytosol] + Sucrose 6-phosphate [cytosol] | several | - | k141_62_flag_0_multi_264_0199_len_759741_282 and k141_62_flag_0_multi_264_0199_len_759741_283 | -
Sulfate transport via ABC system | ATP [cytosol] + H2O [cytosol] + Sulfate [extracellular space] → ADP [cytosol] + H+ [cytosol] + Phosphate [cytosol] + Sulfate [cytosol] | several | 3.6.3.25 | k141_71_flag_0_multi_256_9951_len_625144_278 or (k141_71_flag_0_multi_256_9951_len_625144_278 and k141_74_flag_0_multi_276_0000_len_471354_118) or (k141_71_flag_0_multi_256_9951_len_625144_278 and k141_74_flag_0_multi_276_0000_len_471354_119) or (k141_71_flag_0_multi_256_9951_len_625144_278 and k141_74_flag_0_multi_276_0000_len_471354_120) or (k141_71_flag_0_multi_256_9951_len_625144_278 and k141_74_flag_0_multi_276_0000_len_471354_118 and k141_74_flag_0_multi_276_0000_len_471354_119) or (k141_71_flag_0_multi_256_9951_len_625144_278 and k141_74_flag_0_multi_276_0000_len_471354_118 and k141_74_flag_0_multi_276_0000_len_471354_120) or (k141_71_flag_0_multi_256_9951_len_625144_278 and k141_74_flag_0_multi_276_0000_len_471354_119 and k141_74_flag_0_multi_276_0000_len_471354_120) or (k141_71_flag_0_multi_256_9951_len_625144_278 and k141_74_flag_0_multi_276_0000_len_471354_118 and k141_74_flag_0_multi_276_0000_len_471354_119 and k141_74_flag_0_multi_276_0000_len_471354_120) | -
Sulfur diffusion | Sulfur [extracellular space] ⇌ Sulfur [cytosol] | several | - | none (spontaneous) | -
Thymidine transport in via proton symport | H+ [extracellular space] + Thymidine [extracellular space] → H+ [cytosol] + Thymidine [cytosol] | several | - | k141_62_flag_0_multi_264_0199_len_759741_99 | -
Trehalose transport via PEP:Pyr PTS | Phosphoenolpyruvate [cytosol] + Trehalose [extracellular space] → Pyruvate [cytosol] + Alpha,alpha'-Trehalose 6-phosphate [cytosol] | several | 2.7.1.69 | k141_62_flag_0_multi_264_0199_len_759741_282 and k141_62_flag_0_multi_264_0199_len_759741_283 | -
Thiosulfate transport via ABC system | ATP [cytosol] + H2O [cytosol] + Thiosulfate [extracellular space] → ADP [cytosol] + H+ [cytosol] + Phosphate [cytosol] + Thiosulfate [cytosol] | several | 3.6.3.25 | k141_71_flag_0_multi_256_9951_len_625144_278 or (k141_71_flag_0_multi_256_9951_len_625144_278 and k141_74_flag_0_multi_276_0000_len_471354_118) or (k141_71_flag_0_multi_256_9951_len_625144_278 and k141_74_flag_0_multi_276_0000_len_471354_119) or (k141_71_flag_0_multi_256_9951_len_625144_278 and k141_74_flag_0_multi_276_0000_len_471354_120) or (k141_71_flag_0_multi_256_9951_len_625144_278 and k141_74_flag_0_multi_276_0000_len_471354_118 and k141_74_flag_0_multi_276_0000_len_471354_119) or (k141_71_flag_0_multi_256_9951_len_625144_278 and k141_74_flag_0_multi_276_0000_len_471354_118 and k141_74_flag_0_multi_276_0000_len_471354_120) or (k141_71_flag_0_multi_256_9951_len_625144_278 and k141_74_flag_0_multi_276_0000_len_471354_119 and k141_74_flag_0_multi_276_0000_len_471354_120) or (k141_71_flag_0_multi_256_9951_len_625144_278 and k141_74_flag_0_multi_276_0000_len_471354_118 and k141_74_flag_0_multi_276_0000_len_471354_119 and k141_74_flag_0_multi_276_0000_len_471354_120) | -
L tyrosine reversible transport via proton symport | H+ [extracellular space] + L-Tyrosine [extracellular space] → H+ [cytosol] + L-Tyrosine [cytosol] | several | - | - | -
Xylotriose ABC transport | ATP [cytosol] + H2O [cytosol] + Xylotriose [extracellular space] → ADP [cytosol] + H+ [cytosol] + Phosphate [cytosol] + Xylotriose [cytosol] | several | - | - | -
Xylobiose ABC transport | ATP [cytosol] + H2O [cytosol] + Xylobiose [extracellular space] → ADP [cytosol] + H+ [cytosol] + Phosphate [cytosol] + Xylobiose [cytosol] | several | - | - | -
D-xylose transport via ABC system | ATP [cytosol] + H2O [cytosol] + D-Xylose [extracellular space] → ADP [cytosol] + H+ [cytosol] + Phosphate [cytosol] + D-Xylose [cytosol] | several | - | k141_62_flag_0_multi_264_0199_len_759741_131 and k141_74_flag_0_multi_276_0000_len_471354_163 | -
D-xylose transport in via proton symport | H+ [extracellular space] + D-Xylose [extracellular space] → H+ [cytosol] + D-Xylose [cytosol] | several | - | k141_62_flag_0_multi_264_0199_len_759741_327 | -
Zinc transport via ABC system | ATP [cytosol] + H2O [cytosol] + Zinc [extracellular space] → ADP [cytosol] + H+ [cytosol] + Phosphate [cytosol] + Zinc [cytosol] | several | 3.6.3.5 | k141_31_flag_0_multi_264_9521_len_66572_53 or k141_42_flag_0_multi_267_4685_len_96086_48 | -
Phosphate transport in/out via three Na+ symporter | 3 Sodium [extracellular space] + Phosphate [extracellular space] → 3 Sodium [cytosol] + Phosphate [cytosol] | several | - | - | -
Acetoin transport via ABC system | R Acetoin [extracellular space] + ATP [cytosol] + H2O [cytosol] → R Acetoin [cytosol] + ADP [cytosol] + H+ [cytosol] + Phosphate [cytosol] | several | - | k141_31_flag_0_multi_264_9521_len_66572_20 and k141_31_flag_0_multi_264_9521_len_66572_21 and k141_72_flag_0_multi_266_9605_len_161664_120 | -
Acetoin efflux  via ABC system | R Acetoin [cytosol] + ATP [cytosol] + H2O [cytosol] → R Acetoin [extracellular space] + ADP [cytosol] + H+ [cytosol] + Phosphate [cytosol] | several | - | k141_31_flag_0_multi_264_9521_len_66572_20 and k141_31_flag_0_multi_264_9521_len_66572_21 and k141_72_flag_0_multi_266_9605_len_161664_120 | -
D-ribose transport via ABC system | ATP [cytosol] + H2O [cytosol] + D-Ribose [extracellular space] → ADP [cytosol] + H+ [cytosol] + Phosphate [cytosol] + D-Ribose [cytosol] | several | 3.6.3.17 | k141_74_flag_0_multi_276_0000_len_471354_163 or (k141_74_flag_0_multi_276_0000_len_471354_162 and k141_74_flag_0_multi_276_0000_len_471354_163) or (k141_74_flag_0_multi_276_0000_len_471354_284 and k141_74_flag_0_multi_276_0000_len_471354_285 and k141_74_flag_0_multi_276_0000_len_471354_286) | -
D ribose transport out via ABC system | ATP [cytosol] + H2O [cytosol] + D-Ribose [cytosol] → ADP [cytosol] + H+ [cytosol] + Phosphate [cytosol] + D-Ribose [extracellular space] | several | - | k141_74_flag_0_multi_276_0000_len_471354_284 and k141_74_flag_0_multi_276_0000_len_471354_285 and k141_74_flag_0_multi_276_0000_len_471354_286 | -